Cell Envelope Biosynthesis in an organism or community that the file does not name (part 3 of 3)
Subsystem of target_model_Cluster09_nrps_t1pks (kaist-sbml/gem), a genome-scale metabolic model of an organism or community that the file does not name. It holds 228 reactions and 83 genes.

reaction | equation | compartment | EC | gene rule | PMID
3OAR180: 3-oxoacyl-[acyl-carrier-protein] reductase (n-C18:0) | NADPH + H+ + 3-Oxooctadecanoyl-[acyl-carrier protein] <-> NADP+ + (R)-3-Hydroxyoctadecanoyl-[acyl-carrier protein] | cytoplasm | 1.1.1.100 | SAP1_RS18925 or SAP1_RS36100 or SAP1_RS10165 or SAP1_RS31685 or SAP1_RS33310 or SAP1_RS34140 or SAP1_RS18390 or SAP1_RS31985 or SAP1_RS34650 or SAP1_RS12505 or SAP1_RS18925 or SAP1_RS36100 or SAP1_RS32025 or SAP1_RS10165 or SAP1_RS13080 or SAP1_RS33310 or SAP1_RS34140 or SAP1_RS30350 or SAP1_RS12505 or SAP1_RS33175 or SAP1_RS37075 or SAP1_RS05195 or SAP1_RS10165 | -
EAR160y: enoyl-[acyl-carrier-protein] reductase (NADPH) (n-C16:0) | trans-Hexadec-2-enoyl-[acyl-carrier protein] + H+ + NADPH -> Palmitoyl-ACP (n-C16:0ACP) + NADP+ | cytoplasm | 1.3.1.10 | SAP1_RS12040 or SAP1_RS33315 | -
EAR140y: enoyl-[acyl-carrier-protein] reductase (NADPH) (n-C14:0) | NADPH + trans-Tetradec-2-enoyl-[acyl-carrier protein] + H+ -> Myristoyl-ACP (n-C14:0ACP) + NADP+ | cytoplasm | 2.3.1.86 | SAP1_RS12040 or SAP1_RS33315 | -
EAR120y: enoyl-[acyl-carrier-protein] reductase (NADPH) (n-C12:0) | H+ + trans-Dodec-2-enoyl-[acyl-carrier protein] + NADPH -> Dodecanoyl-ACP (n-C12:0ACP) + NADP+ | cytoplasm | 2.3.1.86 | SAP1_RS12040 or SAP1_RS33315 | -
EAR100y: enoyl-[acyl-carrier-protein] reductase (NADPH) (n-C10:0) | trans-Dec-2-enoyl-[acyl-carrier protein] + H+ + NADPH -> NADP+ + Decanoyl-ACP (n-C10:0ACP) | cytoplasm | 2.3.1.86 | SAP1_RS12040 or SAP1_RS33315 | -
T2DECAI: trans-2-decenoyl-ACP isomerase | trans-Dec-2-enoyl-[acyl-carrier protein] <-> cis-dec-3-enoyl-[acyl-carrier protein] (n-C10:1) | cytoplasm | - | - | -
3OAS121: 3-oxoacyl-[acyl-carrier-protein] synthase (n-C12:1) | H+ + Malonyl-[acyl-carrier protein] + cis-dec-3-enoyl-[acyl-carrier protein] (n-C10:1) -> acyl carrier protein + 3-oxo-cis-dodec-5-enoyl-[acyl-carrier protein] + CO2 | cytoplasm | 2.3.1.41 | SAP1_RS14805 or SAP1_RS12450 or SAP1_RS29905 or SAP1_RS18985 or SAP1_RS15360 or SAP1_RS12025 or SAP1_RS14805 or SAP1_RS14810 or SAP1_RS18960 or SAP1_RS12450 or SAP1_RS29905 or SAP1_RS18985 or SAP1_RS12445 or SAP1_RS15360 or SAP1_RS12025 or SAP1_RS00960 | -
3OAR121: 3-oxoacyl-[acyl-carrier-protein] reductase (n-C12:1) | 3-oxo-cis-dodec-5-enoyl-[acyl-carrier protein] + NADPH + H+ <-> NADP+ + (R)-3-hydroxy-cis-dodec-5-enoyl-[acyl-carrier protein] | cytoplasm | 1.1.1.100 | SAP1_RS18925 or SAP1_RS36100 or SAP1_RS10165 or SAP1_RS31685 or SAP1_RS33310 or SAP1_RS34140 or SAP1_RS18390 or SAP1_RS31985 or SAP1_RS34650 or SAP1_RS12505 or SAP1_RS18925 or SAP1_RS36100 or SAP1_RS32025 or SAP1_RS10165 or SAP1_RS13080 or SAP1_RS33310 or SAP1_RS34140 or SAP1_RS30350 or SAP1_RS12505 or SAP1_RS33175 or SAP1_RS37075 or SAP1_RS05195 or SAP1_RS10165 | -
3HAD121: 3-hydroxyacyl-[acyl-carrier-protein] dehydratase (n-C12:1) | (R)-3-hydroxy-cis-dodec-5-enoyl-[acyl-carrier protein] -> H2O + trans-3-cis-5-dodecenoyl-[acyl-carrier protein] | cytoplasm | 4.2.1.61 | - | -
EAR121x: enoyl-[acyl-carrier-protein] reductase (NADH) (n-C12:1) | NADH + trans-3-cis-5-dodecenoyl-[acyl-carrier protein] + H+ -> cis-dodec-5-enoyl-[acyl-carrier protein] (n-C12:1) + NAD+ | cytoplasm | 1.3.1.9 | SAP1_RS12040 or SAP1_RS33315 | -
3OAS141: 3-oxoacyl-[acyl-carrier-protein] synthase (n-C14:1) | cis-dodec-5-enoyl-[acyl-carrier protein] (n-C12:1) + H+ + Malonyl-[acyl-carrier protein] -> acyl carrier protein + CO2 + 3-oxo-cis-myristol-7-eoyl-[acyl-carrier protein] | cytoplasm | 2.3.1.41 | SAP1_RS14805 or SAP1_RS12450 or SAP1_RS29905 or SAP1_RS18985 or SAP1_RS15360 or SAP1_RS12025 or SAP1_RS14805 or SAP1_RS14810 or SAP1_RS18960 or SAP1_RS12450 or SAP1_RS29905 or SAP1_RS18985 or SAP1_RS12445 or SAP1_RS15360 or SAP1_RS12025 or SAP1_RS00960 | -
3OAR141: 3-oxoacyl-[acyl-carrier-protein] reductase (n-C14:1) | NADPH + H+ + 3-oxo-cis-myristol-7-eoyl-[acyl-carrier protein] <-> NADP+ + (R)-3-hydroxy-cis-myristol-7-eoyl-[acyl-carrier protein] | cytoplasm | 1.1.1.100 | SAP1_RS18925 or SAP1_RS36100 or SAP1_RS10165 or SAP1_RS31685 or SAP1_RS33310 or SAP1_RS34140 or SAP1_RS18390 or SAP1_RS31985 or SAP1_RS34650 or SAP1_RS12505 or SAP1_RS18925 or SAP1_RS36100 or SAP1_RS32025 or SAP1_RS10165 or SAP1_RS13080 or SAP1_RS33310 or SAP1_RS34140 or SAP1_RS30350 or SAP1_RS12505 or SAP1_RS33175 or SAP1_RS37075 or SAP1_RS05195 or SAP1_RS10165 | -
3HAD141: 3-hydroxyacyl-[acyl-carrier-protein] dehydratase (n-C14:1) | (R)-3-hydroxy-cis-myristol-7-eoyl-[acyl-carrier protein] -> H2O + trans-3-cis-7-myristoleoyl-[acyl-carrier protein] | cytoplasm | 4.2.1.61 | - | -
EAR141x: enoyl-[acyl-carrier-protein] reductase (NADH) (n-C14:1) | NADH + trans-3-cis-7-myristoleoyl-[acyl-carrier protein] + H+ -> NAD+ + cis-tetradec-7-enoyl-[acyl-carrier protein] (n-C14:1) | cytoplasm | 1.3.1.9 | SAP1_RS12040 or SAP1_RS33315 | -
3OAS161: 3-oxoacyl-[acyl-carrier-protein] synthase (n-C16:1) | H+ + cis-tetradec-7-enoyl-[acyl-carrier protein] (n-C14:1) + Malonyl-[acyl-carrier protein] -> acyl carrier protein + 3-oxo-cis-palm-9-eoyl-[acyl-carrier protein] + CO2 | cytoplasm | 2.3.1.41 | SAP1_RS14805 or SAP1_RS12450 or SAP1_RS29905 or SAP1_RS18985 or SAP1_RS15360 or SAP1_RS12025 or SAP1_RS14805 or SAP1_RS14810 or SAP1_RS18960 or SAP1_RS12450 or SAP1_RS29905 or SAP1_RS18985 or SAP1_RS12445 or SAP1_RS15360 or SAP1_RS12025 or SAP1_RS00960 | -
3OAR161: 3-oxoacyl-[acyl-carrier-protein] reductase (n-C16:1) | NADPH + H+ + 3-oxo-cis-palm-9-eoyl-[acyl-carrier protein] <-> (R)-3-hydroxy-cis-palm-9-eoyl-[acyl-carrier protein] + NADP+ | cytoplasm | 1.1.1.100 | SAP1_RS18925 or SAP1_RS36100 or SAP1_RS10165 or SAP1_RS31685 or SAP1_RS33310 or SAP1_RS34140 or SAP1_RS18390 or SAP1_RS31985 or SAP1_RS34650 or SAP1_RS12505 or SAP1_RS18925 or SAP1_RS36100 or SAP1_RS32025 or SAP1_RS10165 or SAP1_RS13080 or SAP1_RS33310 or SAP1_RS34140 or SAP1_RS30350 or SAP1_RS12505 or SAP1_RS33175 or SAP1_RS37075 or SAP1_RS05195 or SAP1_RS10165 | -
3HAD161: 3-hydroxyacyl-[acyl-carrier-protein] dehydratase (n-C16:1) | (R)-3-hydroxy-cis-palm-9-eoyl-[acyl-carrier protein] -> H2O + trans-3-cis-9-palmitoleoyl-[acyl-carrier protein] | cytoplasm | 4.2.1.61 | - | -
EAR161x: enoyl-[acyl-carrier-protein] reductase (NADH) (n-C16:1) | trans-3-cis-9-palmitoleoyl-[acyl-carrier protein] + NADH + H+ -> NAD+ + cis-hexadec-9-enoyl-[acyl-carrier protein] (n-C16:1) | cytoplasm | 1.3.1.9 | SAP1_RS12040 or SAP1_RS33315 | -
3OAS181: 3-oxoacyl-[acyl-carrier-protein] synthase (n-C18:1) | H+ + Malonyl-[acyl-carrier protein] + cis-hexadec-9-enoyl-[acyl-carrier protein] (n-C16:1) -> acyl carrier protein + 3-oxo-cis-vacc-11-enoyl-[acyl-carrier protein] + CO2 | cytoplasm | 2.3.1.179 | SAP1_RS14805 or SAP1_RS12450 or SAP1_RS29905 or SAP1_RS18985 or SAP1_RS15360 or SAP1_RS12025 or SAP1_RS14805 or SAP1_RS14810 or SAP1_RS18960 or SAP1_RS12450 or SAP1_RS29905 or SAP1_RS18985 or SAP1_RS12445 or SAP1_RS15360 or SAP1_RS12025 or SAP1_RS00960 | -
3OAR181: 3-oxoacyl-[acyl-carrier-protein] reductase (n-C18:1) | 3-oxo-cis-vacc-11-enoyl-[acyl-carrier protein] + H+ + NADPH <-> (R)-3-hydroxy-cis-vacc-11-enoyl-[acyl-carrier protein] + NADP+ | cytoplasm | 1.1.1.100 | SAP1_RS18925 or SAP1_RS36100 or SAP1_RS10165 or SAP1_RS31685 or SAP1_RS33310 or SAP1_RS34140 or SAP1_RS18390 or SAP1_RS31985 or SAP1_RS34650 or SAP1_RS12505 or SAP1_RS18925 or SAP1_RS36100 or SAP1_RS32025 or SAP1_RS10165 or SAP1_RS13080 or SAP1_RS33310 or SAP1_RS34140 or SAP1_RS30350 or SAP1_RS12505 or SAP1_RS33175 or SAP1_RS37075 or SAP1_RS05195 or SAP1_RS10165 | -
EAR161y: enoyl-[acyl-carrier-protein] reductase (NADPH) (n-C16:1) | NADPH + trans-3-cis-9-palmitoleoyl-[acyl-carrier protein] + H+ -> cis-hexadec-9-enoyl-[acyl-carrier protein] (n-C16:1) + NADP+ | cytoplasm | 1.3.1.10 | SAP1_RS12040 or SAP1_RS33315 | -
EAR141y: enoyl-[acyl-carrier-protein] reductase (NADPH) (n-C14:1) | NADPH + trans-3-cis-7-myristoleoyl-[acyl-carrier protein] + H+ -> NADP+ + cis-tetradec-7-enoyl-[acyl-carrier protein] (n-C14:1) | cytoplasm | 1.3.1.10 | SAP1_RS12040 or SAP1_RS33315 | -
EAR121y: enoyl-[acyl-carrier-protein] reductase (NADPH) (n-C12:1) | trans-3-cis-5-dodecenoyl-[acyl-carrier protein] + H+ + NADPH -> cis-dodec-5-enoyl-[acyl-carrier protein] (n-C12:1) + NADP+ | cytoplasm | 1.3.1.10 | SAP1_RS12040 or SAP1_RS33315 | -
EAR80y: enoyl-[acyl-carrier-protein] reductase (NADPH) (n-C8:0) | trans-Oct-2-enoyl-[acyl-carrier protein] + H+ + NADPH -> NADP+ + Octanoyl-ACP (n-C8:0ACP) | cytoplasm | 2.3.1.86 | SAP1_RS12040 or SAP1_RS33315 | -
EAR60y: enoyl-[acyl-carrier-protein] reductase (NADPH) (n-C6:0) | trans-Hex-2-enoyl-[acyl-carrier protein] + H+ + NADPH -> NADP+ + Hexanoyl-ACP (n-C6:0ACP) | cytoplasm | 2.3.1.86 | SAP1_RS12040 or SAP1_RS33315 | -
EAR40y: enoyl-[acyl-carrier-protein] reductase (NADPH) (n-C4:0) | But-2-enoyl-[acyl-carrier protein] + H+ + NADPH -> NADP+ + Butyryl-ACP (n-C4:0ACP) | cytoplasm | 2.3.1.86 | SAP1_RS12040 or SAP1_RS33315 | -
EARi180x: enoyl-[acyl-carrier-protein] reductase (NADH) (iso-C18:0) | NADH + H+ + trans-isooctadec-2-enoyl-[acyl-carrier protein] -> Isooctadecanoyl-ACP (iso-C18:0ACP) + NAD+ | cytoplasm | - | SAP1_RS12040 or SAP1_RS33315 | -
EARi180y: enoyl-[acyl-carrier-protein] reductase (NADPH) (iso-C18:0) | NADPH + H+ + trans-isooctadec-2-enoyl-[acyl-carrier protein] -> Isooctadecanoyl-ACP (iso-C18:0ACP) + NADP+ | cytoplasm | - | SAP1_RS12040 or SAP1_RS33315 | -
G1PACT: glucosamine-1-phosphate N-acetyltransferase | D-Glucosamine 1-phosphate + Acetyl-CoA -> N-Acetyl-D-glucosamine 1-phosphate + CoA + H+ | cytoplasm | 2.3.1.157, 2.3.1.4 | SAP1_RS18465 | -
UAGDP: UDP-N-acetylglucosamine diphosphorylase | N-Acetyl-D-glucosamine 1-phosphate + UTP + H+ -> UDP-N-acetyl-D-glucosamine + Diphosphate | cytoplasm | 2.7.7.23 | SAP1_RS18465 | -
UAG2E: UDP-N-acetylglucosamine 2-epimerase | UDP-N-acetyl-D-glucosamine <-> UDP-N-acetyl-D-mannosamine | cytoplasm | 5.1.3.14 | - | -
UACMAMO: UDP-N-acetyl-D-mannosamine oxidoreductase | H2O + 2 NAD+ + UDP-N-acetyl-D-mannosamine -> UDP-N-acetyl-D-mannosaminouronate + 2 NADH + 3 H+ | cytoplasm | 1.1.1.336 | SAP1_RS23125 or SAP1_RS25880 | -
UAGCVT: UDP-N-acetylglucosamine 1-carboxyvinyltransferase | UDP-N-acetyl-D-glucosamine + Phosphoenolpyruvate -> Phosphate + UDP-N-acetyl-3-O-(1-carboxyvinyl)-D-glucosamine | cytoplasm | 2.5.1.7 | SAP1_RS11875 or SAP1_RS26520 | -
UAPGR: UDP-N-acetylenolpyruvoylglucosamine reductase | NADPH + H+ + UDP-N-acetyl-3-O-(1-carboxyvinyl)-D-glucosamine -> UDP-N-acetylmuramate + NADP+ | cytoplasm | 1.3.1.98 | SAP1_RS25400 | -
UAMAS: UDP-N-acetylmuramoyl-L-alanine synthetase | L-Alanine + UDP-N-acetylmuramate + ATP -> ADP + Phosphate + UDP-N-acetylmuramoyl-L-alanine + H+ | cytoplasm | 6.3.2.8 | SAP1_RS11605 | -
UAMAGS: UDP-N-acetylmuramoyl-L-alanyl-D-glutamate synthetase | D-Glutamate + UDP-N-acetylmuramoyl-L-alanine + ATP -> UDP-N-acetylmuramoyl-L-alanyl-D-glutamate + ADP + Phosphate + H+ | cytoplasm | 6.3.2.9 | SAP1_RS31590 | -
UAAGDS: UDP-N-acetylmuramoyl-L-alanyl-D-glutamyl-meso-2,6-diaminopimelate synthetase | UDP-N-acetylmuramoyl-L-alanyl-D-glutamate + meso-2,6-Diaminoheptanedioate + ATP -> UDP-N-acetylmuramoyl-L-alanyl-D-gamma-glutamyl-meso-2,6-diaminopimelate + ADP + Phosphate + H+ | cytoplasm | 6.3.2.13 | SAP1_RS31575 | -
GALUi: UTP-glucose-1-phosphate uridylyltransferase (irreversible) | UTP + H+ + D-Glucose 1-phosphate -> Diphosphate + UDPglucose | cytoplasm | 2.7.7.64, 2.7.7.9 | SAP1_RS19035 | -
UDPGD: UDPglucose 6-dehydrogenase | H2O + 2 NAD+ + UDPglucose -> UDP-D-glucuronate + 2 NADH + 3 H+ | cytoplasm | 1.1.1.22 | SAP1_RS25990 | -
GF6PTA: glutamine-fructose-6-phosphate transaminase | D-Fructose 6-phosphate + L-Glutamine -> D-Glucosamine 6-phosphate + L-Glutamate | cytoplasm | 2.6.1.16 | SAP1_RS25690 or SAP1_RS27240 | -
PGAMT: phosphoglucosamine mutase | D-Glucosamine 1-phosphate <-> D-Glucosamine 6-phosphate | cytoplasm | 5.4.2.10 | SAP1_RS25670 | -
GLUR: glutamate racemase | D-Glutamate <-> L-Glutamate | cytoplasm | 5.1.1.3 | SAP1_RS07620 | -
MAN1PT: mannose-1-phosphate guanylyltransferase | GTP + D-Mannose 1-phosphate + H+ -> GDP-D-mannose + Diphosphate | cytoplasm | 2.7.7.13 | SAP1_RS26050 or SAP1_RS35945 or SAP1_RS05585 | -
MI1PP: myo-inositol 1-phosphatase | H2O + 1D-myo-Inositol 1-phosphate -> myo-Inositol + Phosphate | cytoplasm | 3.1.3.25 | SAP1_RS12600 | -
TDPGDH: dTDPglucose 4,6-dehydratase | dTDPglucose -> dTDP-4-dehydro-6-deoxy-D-glucose + H2O | cytoplasm | 4.2.1.46 | SAP1_RS02285 or SAP1_RS05250 | -
UDCPDP: undecaprenyl-diphosphatase | Undecaprenyl diphosphate + H2O -> Undecaprenyl phosphate + H+ + Phosphate | cytoplasm | - | SAP1_RS36165 or SAP1_RS07090 | -
FACOAE100: fatty-acid-CoA thioesterase (decanoate) | H2O + Decanoyl-CoA (n-C10:0CoA) -> Decanoate (n-C10:0) + CoA + H+ | cytoplasm | 3.1.2.2 | SAP1_RS08380 or SAP1_RS27320 | -
FACOAL100: fatty-acid-CoA ligase (decanoate) | Decanoate (n-C10:0) + ATP + CoA -> Decanoyl-CoA (n-C10:0CoA) + Diphosphate + AMP | cytoplasm | - | SAP1_RS02390 or SAP1_RS20040 or SAP1_RS29605 or SAP1_RS04765 or SAP1_RS19745 or SAP1_RS11965 or SAP1_RS06795 or SAP1_RS06800 or SAP1_RS19925 or SAP1_RS21830 or SAP1_RS07230 or SAP1_RS12105 or SAP1_RS08530 or SAP1_RS10715 or SAP1_RS03535 or SAP1_RS16410 or SAP1_RS34065 or SAP1_RS06400 or SAP1_RS16615 or SAP1_RS06040 or SAP1_RS09780 or SAP1_RS28785 or SAP1_RS31335 or SAP1_RS24945 or SAP1_RS20040 or SAP1_RS06040 or SAP1_RS09780 or SAP1_RS28785 or SAP1_RS31335 or SAP1_RS24945 or SAP1_RS02390 or SAP1_RS20040 or SAP1_RS19745 or SAP1_RS11965 or SAP1_RS06795 or SAP1_RS06800 or SAP1_RS07230 or SAP1_RS08530 or SAP1_RS10715 or SAP1_RS03535 or SAP1_RS34065 or SAP1_RS02390 or SAP1_RS20040 or SAP1_RS29605 or SAP1_RS23835 or SAP1_RS19745 or SAP1_RS11965 or SAP1_RS06795 or SAP1_RS19925 or SAP1_RS07230 or SAP1_RS12105 or SAP1_RS08530 or SAP1_RS10715 or SAP1_RS03535 or SAP1_RS34065 or SAP1_RS06400 or SAP1_RS02390 or SAP1_RS20040 or SAP1_RS29605 or SAP1_RS19745 or SAP1_RS11965 or SAP1_RS06795 or SAP1_RS06800 or SAP1_RS19925 or SAP1_RS21830 or SAP1_RS07230 or SAP1_RS12105 or SAP1_RS10720 or SAP1_RS08530 or SAP1_RS10715 or SAP1_RS03535 or SAP1_RS34065 or SAP1_RS06400 | -
FACOAE120: fatty-acid-CoA thioesterase (dodecanoate) | H2O + Dodecanoyl-CoA (n-C12:0CoA) -> H+ + CoA + Dodecanoate (n-C12:0) | cytoplasm | 3.1.2.2 | SAP1_RS08380 or SAP1_RS27320 | -
FACOAL120: fatty-acid-CoA ligase (dodecanoate) | Dodecanoate (n-C12:0) + ATP + CoA -> Dodecanoyl-CoA (n-C12:0CoA) + Diphosphate + AMP | cytoplasm | - | SAP1_RS02390 or SAP1_RS20040 or SAP1_RS29605 or SAP1_RS04765 or SAP1_RS19745 or SAP1_RS11965 or SAP1_RS06795 or SAP1_RS06800 or SAP1_RS19925 or SAP1_RS21830 or SAP1_RS07230 or SAP1_RS12105 or SAP1_RS08530 or SAP1_RS10715 or SAP1_RS03535 or SAP1_RS16410 or SAP1_RS34065 or SAP1_RS06400 or SAP1_RS16615 or SAP1_RS06040 or SAP1_RS09780 or SAP1_RS28785 or SAP1_RS31335 or SAP1_RS24945 or SAP1_RS20040 or SAP1_RS06040 or SAP1_RS09780 or SAP1_RS28785 or SAP1_RS31335 or SAP1_RS24945 or SAP1_RS02390 or SAP1_RS20040 or SAP1_RS19745 or SAP1_RS11965 or SAP1_RS06795 or SAP1_RS06800 or SAP1_RS07230 or SAP1_RS08530 or SAP1_RS10715 or SAP1_RS03535 or SAP1_RS34065 or SAP1_RS02390 or SAP1_RS20040 or SAP1_RS29605 or SAP1_RS23835 or SAP1_RS19745 or SAP1_RS11965 or SAP1_RS06795 or SAP1_RS19925 or SAP1_RS07230 or SAP1_RS12105 or SAP1_RS08530 or SAP1_RS10715 or SAP1_RS03535 or SAP1_RS34065 or SAP1_RS06400 or SAP1_RS02390 or SAP1_RS20040 or SAP1_RS29605 or SAP1_RS19745 or SAP1_RS11965 or SAP1_RS06795 or SAP1_RS06800 or SAP1_RS19925 or SAP1_RS21830 or SAP1_RS07230 or SAP1_RS12105 or SAP1_RS10720 or SAP1_RS08530 or SAP1_RS10715 or SAP1_RS03535 or SAP1_RS34065 or SAP1_RS06400 | -
FACOAE140: fatty-acid-CoA thioesterase (tetradecanoate) | H2O + Tetradecanoyl-CoA (n-C14:0CoA) -> tetradecanoate (n-C14:0) + H+ + CoA | cytoplasm | 3.1.2.2 | SAP1_RS08380 or SAP1_RS27320 | -
FACOAL140: fatty-acid-CoA ligase (tetradecanoate) | tetradecanoate (n-C14:0) + ATP + CoA -> Tetradecanoyl-CoA (n-C14:0CoA) + Diphosphate + AMP | cytoplasm | - | SAP1_RS02390 or SAP1_RS20040 or SAP1_RS29605 or SAP1_RS04765 or SAP1_RS19745 or SAP1_RS11965 or SAP1_RS06795 or SAP1_RS06800 or SAP1_RS19925 or SAP1_RS21830 or SAP1_RS07230 or SAP1_RS12105 or SAP1_RS08530 or SAP1_RS10715 or SAP1_RS03535 or SAP1_RS16410 or SAP1_RS34065 or SAP1_RS06400 or SAP1_RS16615 or SAP1_RS06040 or SAP1_RS09780 or SAP1_RS28785 or SAP1_RS31335 or SAP1_RS24945 or SAP1_RS20040 or SAP1_RS06040 or SAP1_RS09780 or SAP1_RS28785 or SAP1_RS31335 or SAP1_RS24945 or SAP1_RS02390 or SAP1_RS20040 or SAP1_RS19745 or SAP1_RS11965 or SAP1_RS06795 or SAP1_RS06800 or SAP1_RS07230 or SAP1_RS08530 or SAP1_RS10715 or SAP1_RS03535 or SAP1_RS34065 or SAP1_RS02390 or SAP1_RS20040 or SAP1_RS29605 or SAP1_RS23835 or SAP1_RS19745 or SAP1_RS11965 or SAP1_RS06795 or SAP1_RS19925 or SAP1_RS07230 or SAP1_RS12105 or SAP1_RS08530 or SAP1_RS10715 or SAP1_RS03535 or SAP1_RS34065 or SAP1_RS06400 or SAP1_RS02390 or SAP1_RS20040 or SAP1_RS29605 or SAP1_RS19745 or SAP1_RS11965 or SAP1_RS06795 or SAP1_RS06800 or SAP1_RS19925 or SAP1_RS21830 or SAP1_RS07230 or SAP1_RS12105 or SAP1_RS10720 or SAP1_RS08530 or SAP1_RS10715 or SAP1_RS03535 or SAP1_RS34065 or SAP1_RS06400 | -
FACOAE141: fatty-acid-CoA thioesterase (tetradecenoate) | Tetradecenoyl-CoA (n-C14:1CoA) + H2O -> tetradecenoate (n-C14:1) + H+ + CoA | cytoplasm | - | SAP1_RS08380 or SAP1_RS27320 | -
FACOAL141: fatty-acid-CoA ligase (tetradecenoate) | tetradecenoate (n-C14:1) + ATP + CoA -> Tetradecenoyl-CoA (n-C14:1CoA) + Diphosphate + AMP | cytoplasm | 6.2.1.3 | SAP1_RS02390 or SAP1_RS20040 or SAP1_RS29605 or SAP1_RS04765 or SAP1_RS19745 or SAP1_RS11965 or SAP1_RS06795 or SAP1_RS06800 or SAP1_RS19925 or SAP1_RS21830 or SAP1_RS07230 or SAP1_RS12105 or SAP1_RS08530 or SAP1_RS10715 or SAP1_RS03535 or SAP1_RS16410 or SAP1_RS34065 or SAP1_RS06400 or SAP1_RS16615 or SAP1_RS06040 or SAP1_RS09780 or SAP1_RS28785 or SAP1_RS31335 or SAP1_RS24945 or SAP1_RS20040 or SAP1_RS06040 or SAP1_RS09780 or SAP1_RS28785 or SAP1_RS31335 or SAP1_RS24945 or SAP1_RS02390 or SAP1_RS20040 or SAP1_RS19745 or SAP1_RS11965 or SAP1_RS06795 or SAP1_RS06800 or SAP1_RS07230 or SAP1_RS08530 or SAP1_RS10715 or SAP1_RS03535 or SAP1_RS34065 or SAP1_RS02390 or SAP1_RS20040 or SAP1_RS29605 or SAP1_RS23835 or SAP1_RS19745 or SAP1_RS11965 or SAP1_RS06795 or SAP1_RS19925 or SAP1_RS07230 or SAP1_RS12105 or SAP1_RS08530 or SAP1_RS10715 or SAP1_RS03535 or SAP1_RS34065 or SAP1_RS06400 or SAP1_RS02390 or SAP1_RS20040 or SAP1_RS29605 or SAP1_RS19745 or SAP1_RS11965 or SAP1_RS06795 or SAP1_RS06800 or SAP1_RS19925 or SAP1_RS21830 or SAP1_RS07230 or SAP1_RS12105 or SAP1_RS10720 or SAP1_RS08530 or SAP1_RS10715 or SAP1_RS03535 or SAP1_RS34065 or SAP1_RS06400 | -
FACOAE160: fatty-acid-CoA thioesterase (hexadecanoate) | Palmitoyl-CoA (n-C16:0CoA) + H2O -> Hexadecanoate (n-C16:0) + CoA + H+ | cytoplasm | 3.1.2.2, 3.1.2.22 | SAP1_RS08380 or SAP1_RS27320 | -
FACOAL160: fatty-acid-CoA ligase (hexadecanoate) | Hexadecanoate (n-C16:0) + ATP + CoA -> Diphosphate + AMP + Palmitoyl-CoA (n-C16:0CoA) | cytoplasm | 6.2.1.3 | SAP1_RS02390 or SAP1_RS20040 or SAP1_RS29605 or SAP1_RS04765 or SAP1_RS19745 or SAP1_RS11965 or SAP1_RS06795 or SAP1_RS06800 or SAP1_RS19925 or SAP1_RS21830 or SAP1_RS07230 or SAP1_RS12105 or SAP1_RS08530 or SAP1_RS10715 or SAP1_RS03535 or SAP1_RS16410 or SAP1_RS34065 or SAP1_RS06400 or SAP1_RS16615 or SAP1_RS06040 or SAP1_RS09780 or SAP1_RS28785 or SAP1_RS31335 or SAP1_RS24945 or SAP1_RS20040 or SAP1_RS06040 or SAP1_RS09780 or SAP1_RS28785 or SAP1_RS31335 or SAP1_RS24945 or SAP1_RS02390 or SAP1_RS20040 or SAP1_RS19745 or SAP1_RS11965 or SAP1_RS06795 or SAP1_RS06800 or SAP1_RS07230 or SAP1_RS08530 or SAP1_RS10715 or SAP1_RS03535 or SAP1_RS34065 or SAP1_RS02390 or SAP1_RS20040 or SAP1_RS29605 or SAP1_RS23835 or SAP1_RS19745 or SAP1_RS11965 or SAP1_RS06795 or SAP1_RS19925 or SAP1_RS07230 or SAP1_RS12105 or SAP1_RS08530 or SAP1_RS10715 or SAP1_RS03535 or SAP1_RS34065 or SAP1_RS06400 or SAP1_RS02390 or SAP1_RS20040 or SAP1_RS29605 or SAP1_RS19745 or SAP1_RS11965 or SAP1_RS06795 or SAP1_RS06800 or SAP1_RS19925 or SAP1_RS21830 or SAP1_RS07230 or SAP1_RS12105 or SAP1_RS10720 or SAP1_RS08530 or SAP1_RS10715 or SAP1_RS03535 or SAP1_RS34065 or SAP1_RS06400 | -
FACOAE161: fatty-acid-CoA thioesterase (hexadecenoate) | H2O + Hexadecenoyl-CoA (n-C16:1CoA) -> H+ + Hexadecenoate (n-C16:1) + CoA | cytoplasm | - | SAP1_RS08380 or SAP1_RS27320 | -
FACOAL161: fatty-acid-CoA ligase (hexadecenoate) | Hexadecenoate (n-C16:1) + ATP + CoA -> Diphosphate + AMP + Hexadecenoyl-CoA (n-C16:1CoA) | cytoplasm | - | SAP1_RS02390 or SAP1_RS20040 or SAP1_RS29605 or SAP1_RS04765 or SAP1_RS19745 or SAP1_RS11965 or SAP1_RS06795 or SAP1_RS06800 or SAP1_RS19925 or SAP1_RS21830 or SAP1_RS07230 or SAP1_RS12105 or SAP1_RS08530 or SAP1_RS10715 or SAP1_RS03535 or SAP1_RS16410 or SAP1_RS34065 or SAP1_RS06400 or SAP1_RS16615 or SAP1_RS06040 or SAP1_RS09780 or SAP1_RS28785 or SAP1_RS31335 or SAP1_RS24945 or SAP1_RS20040 or SAP1_RS06040 or SAP1_RS09780 or SAP1_RS28785 or SAP1_RS31335 or SAP1_RS24945 or SAP1_RS02390 or SAP1_RS20040 or SAP1_RS19745 or SAP1_RS11965 or SAP1_RS06795 or SAP1_RS06800 or SAP1_RS07230 or SAP1_RS08530 or SAP1_RS10715 or SAP1_RS03535 or SAP1_RS34065 or SAP1_RS02390 or SAP1_RS20040 or SAP1_RS29605 or SAP1_RS23835 or SAP1_RS19745 or SAP1_RS11965 or SAP1_RS06795 or SAP1_RS19925 or SAP1_RS07230 or SAP1_RS12105 or SAP1_RS08530 or SAP1_RS10715 or SAP1_RS03535 or SAP1_RS34065 or SAP1_RS06400 or SAP1_RS02390 or SAP1_RS20040 or SAP1_RS29605 or SAP1_RS19745 or SAP1_RS11965 or SAP1_RS06795 or SAP1_RS06800 or SAP1_RS19925 or SAP1_RS21830 or SAP1_RS07230 or SAP1_RS12105 or SAP1_RS10720 or SAP1_RS08530 or SAP1_RS10715 or SAP1_RS03535 or SAP1_RS34065 or SAP1_RS06400 | -
FACOAE180: fatty-acid-CoA thioesterase (octadecanoate) | H2O + Stearoyl-CoA (n-C18:0CoA) -> octadecanoate (n-C18:0) + CoA + H+ | cytoplasm | 3.1.2.2 | SAP1_RS08380 or SAP1_RS27320 | -
FACOAL180: fatty-acid-CoA ligase (octadecanoate) | octadecanoate (n-C18:0) + ATP + CoA -> Diphosphate + AMP + Stearoyl-CoA (n-C18:0CoA) | cytoplasm | 6.2.1.3 | SAP1_RS02390 or SAP1_RS20040 or SAP1_RS29605 or SAP1_RS04765 or SAP1_RS19745 or SAP1_RS11965 or SAP1_RS06795 or SAP1_RS06800 or SAP1_RS19925 or SAP1_RS21830 or SAP1_RS07230 or SAP1_RS12105 or SAP1_RS08530 or SAP1_RS10715 or SAP1_RS03535 or SAP1_RS16410 or SAP1_RS34065 or SAP1_RS06400 or SAP1_RS16615 or SAP1_RS06040 or SAP1_RS09780 or SAP1_RS28785 or SAP1_RS31335 or SAP1_RS24945 or SAP1_RS20040 or SAP1_RS06040 or SAP1_RS09780 or SAP1_RS28785 or SAP1_RS31335 or SAP1_RS24945 or SAP1_RS02390 or SAP1_RS20040 or SAP1_RS19745 or SAP1_RS11965 or SAP1_RS06795 or SAP1_RS06800 or SAP1_RS07230 or SAP1_RS08530 or SAP1_RS10715 or SAP1_RS03535 or SAP1_RS34065 or SAP1_RS02390 or SAP1_RS20040 or SAP1_RS29605 or SAP1_RS23835 or SAP1_RS19745 or SAP1_RS11965 or SAP1_RS06795 or SAP1_RS19925 or SAP1_RS07230 or SAP1_RS12105 or SAP1_RS08530 or SAP1_RS10715 or SAP1_RS03535 or SAP1_RS34065 or SAP1_RS06400 or SAP1_RS02390 or SAP1_RS20040 or SAP1_RS29605 or SAP1_RS19745 or SAP1_RS11965 or SAP1_RS06795 or SAP1_RS06800 or SAP1_RS19925 or SAP1_RS21830 or SAP1_RS07230 or SAP1_RS12105 or SAP1_RS10720 or SAP1_RS08530 or SAP1_RS10715 or SAP1_RS03535 or SAP1_RS34065 or SAP1_RS06400 | -
FACOAE181: fatty-acid-CoA thioesterase (octadecenoate) | Octadecenoyl-CoA (n-C18:1CoA) + H2O -> octadecenoate (n-C18:1) + H+ + CoA | cytoplasm | - | SAP1_RS08380 or SAP1_RS27320 | -
FACOAL181: fatty-acid-CoA ligase (octadecenoate) | octadecenoate (n-C18:1) + ATP + CoA -> Octadecenoyl-CoA (n-C18:1CoA) + Diphosphate + AMP | cytoplasm | - | SAP1_RS02390 or SAP1_RS20040 or SAP1_RS29605 or SAP1_RS04765 or SAP1_RS19745 or SAP1_RS11965 or SAP1_RS06795 or SAP1_RS06800 or SAP1_RS19925 or SAP1_RS21830 or SAP1_RS07230 or SAP1_RS12105 or SAP1_RS08530 or SAP1_RS10715 or SAP1_RS03535 or SAP1_RS16410 or SAP1_RS34065 or SAP1_RS06400 or SAP1_RS16615 or SAP1_RS06040 or SAP1_RS09780 or SAP1_RS28785 or SAP1_RS31335 or SAP1_RS24945 or SAP1_RS20040 or SAP1_RS06040 or SAP1_RS09780 or SAP1_RS28785 or SAP1_RS31335 or SAP1_RS24945 or SAP1_RS02390 or SAP1_RS20040 or SAP1_RS19745 or SAP1_RS11965 or SAP1_RS06795 or SAP1_RS06800 or SAP1_RS07230 or SAP1_RS08530 or SAP1_RS10715 or SAP1_RS03535 or SAP1_RS34065 or SAP1_RS02390 or SAP1_RS20040 or SAP1_RS29605 or SAP1_RS23835 or SAP1_RS19745 or SAP1_RS11965 or SAP1_RS06795 or SAP1_RS19925 or SAP1_RS07230 or SAP1_RS12105 or SAP1_RS08530 or SAP1_RS10715 or SAP1_RS03535 or SAP1_RS34065 or SAP1_RS06400 or SAP1_RS02390 or SAP1_RS20040 or SAP1_RS29605 or SAP1_RS19745 or SAP1_RS11965 or SAP1_RS06795 or SAP1_RS06800 or SAP1_RS19925 or SAP1_RS21830 or SAP1_RS07230 or SAP1_RS12105 or SAP1_RS10720 or SAP1_RS08530 or SAP1_RS10715 or SAP1_RS03535 or SAP1_RS34065 or SAP1_RS06400 | -
FACOAE60: fatty-acid-CoA thioesterase (hexanoate) | H2O + Hexanoyl-CoA (n-C6:0CoA) -> H+ + CoA + Hexanoate (n-C6:0) | cytoplasm | - | SAP1_RS08380 or SAP1_RS27320 | -
FACOAL60: fatty-acid-CoA ligase (hexanoate) | Hexanoate (n-C6:0) + ATP + CoA -> Hexanoyl-CoA (n-C6:0CoA) + Diphosphate + AMP | cytoplasm | - | SAP1_RS02390 or SAP1_RS20040 or SAP1_RS29605 or SAP1_RS04765 or SAP1_RS19745 or SAP1_RS11965 or SAP1_RS06795 or SAP1_RS06800 or SAP1_RS19925 or SAP1_RS21830 or SAP1_RS07230 or SAP1_RS12105 or SAP1_RS08530 or SAP1_RS10715 or SAP1_RS03535 or SAP1_RS16410 or SAP1_RS34065 or SAP1_RS06400 or SAP1_RS16615 or SAP1_RS06040 or SAP1_RS09780 or SAP1_RS28785 or SAP1_RS31335 or SAP1_RS24945 or SAP1_RS20040 or SAP1_RS06040 or SAP1_RS09780 or SAP1_RS28785 or SAP1_RS31335 or SAP1_RS24945 or SAP1_RS02390 or SAP1_RS20040 or SAP1_RS19745 or SAP1_RS11965 or SAP1_RS06795 or SAP1_RS06800 or SAP1_RS07230 or SAP1_RS08530 or SAP1_RS10715 or SAP1_RS03535 or SAP1_RS34065 or SAP1_RS02390 or SAP1_RS20040 or SAP1_RS29605 or SAP1_RS23835 or SAP1_RS19745 or SAP1_RS11965 or SAP1_RS06795 or SAP1_RS19925 or SAP1_RS07230 or SAP1_RS12105 or SAP1_RS08530 or SAP1_RS10715 or SAP1_RS03535 or SAP1_RS34065 or SAP1_RS06400 or SAP1_RS02390 or SAP1_RS20040 or SAP1_RS29605 or SAP1_RS19745 or SAP1_RS11965 or SAP1_RS06795 or SAP1_RS06800 or SAP1_RS19925 or SAP1_RS21830 or SAP1_RS07230 or SAP1_RS12105 or SAP1_RS10720 or SAP1_RS08530 or SAP1_RS10715 or SAP1_RS03535 or SAP1_RS34065 or SAP1_RS06400 | -
FACOAE80: fatty-acid-CoA thioesterase (octanoate) | H2O + Octanoyl-CoA (n-C8:0CoA) -> H+ + octanoate (n-C8:0) + CoA | cytoplasm | - | SAP1_RS08380 or SAP1_RS27320 | -
FACOAL80: fatty-acid-CoA ligase (octanoate) | octanoate (n-C8:0) + ATP + CoA -> Octanoyl-CoA (n-C8:0CoA) + Diphosphate + AMP | cytoplasm | 6.2.1.3 | SAP1_RS02390 or SAP1_RS20040 or SAP1_RS29605 or SAP1_RS04765 or SAP1_RS19745 or SAP1_RS11965 or SAP1_RS06795 or SAP1_RS06800 or SAP1_RS19925 or SAP1_RS21830 or SAP1_RS07230 or SAP1_RS12105 or SAP1_RS08530 or SAP1_RS10715 or SAP1_RS03535 or SAP1_RS16410 or SAP1_RS34065 or SAP1_RS06400 or SAP1_RS16615 or SAP1_RS06040 or SAP1_RS09780 or SAP1_RS28785 or SAP1_RS31335 or SAP1_RS24945 or SAP1_RS20040 or SAP1_RS06040 or SAP1_RS09780 or SAP1_RS28785 or SAP1_RS31335 or SAP1_RS24945 or SAP1_RS02390 or SAP1_RS20040 or SAP1_RS19745 or SAP1_RS11965 or SAP1_RS06795 or SAP1_RS06800 or SAP1_RS07230 or SAP1_RS08530 or SAP1_RS10715 or SAP1_RS03535 or SAP1_RS34065 or SAP1_RS02390 or SAP1_RS20040 or SAP1_RS29605 or SAP1_RS23835 or SAP1_RS19745 or SAP1_RS11965 or SAP1_RS06795 or SAP1_RS19925 or SAP1_RS07230 or SAP1_RS12105 or SAP1_RS08530 or SAP1_RS10715 or SAP1_RS03535 or SAP1_RS34065 or SAP1_RS06400 or SAP1_RS02390 or SAP1_RS20040 or SAP1_RS29605 or SAP1_RS19745 or SAP1_RS11965 or SAP1_RS06795 or SAP1_RS06800 or SAP1_RS19925 or SAP1_RS21830 or SAP1_RS07230 or SAP1_RS12105 or SAP1_RS10720 or SAP1_RS08530 or SAP1_RS10715 or SAP1_RS03535 or SAP1_RS34065 or SAP1_RS06400 | -